AGORA2 Escherichia coli KTE142, a genome-scale metabolic model of Escherichia coli KTE142: subsystems with one or two reactions

Toluene degradation
- (Hydroxymethylphenyl)succinyl-CoA + NAD+ <=> Benzoylsuccinyl-CoA + H+ + NADH in the cytosol. (3S)-3-Hydroxyacyl-CoA:NAD+ oxidoreductase, encoded by A1YU_RS05690 or A1YU_RS13375.
- 4-Methylmuconolactone <=> 3-Methylmuconolactone in the cytosol. 4-Carboxymethyl-4-methylbut-2-en-1,4-olide methylmutase, encoded by WP_001295318.1.

Carbon fixation pathways in prokaryotes
- 3-hydroxypropanoyl-CoA(4-) <=> H2O + acryloyl-CoA(4-) in the cytosol. 3-Hydroxypropionyl-CoA hydro-lyase, encoded by (A1YU_RS05690 or A1YU_RS13375) or (A1YU_RS15985 or WP_001569952.1).

Glycine, serine and threonine metabolism
- 2-Aminobut-2-enoate + H2O <=> 2-Oxobutanoate + Ammonium in the cytosol. 2-Aminobut-2-enoate aminohydrolase (spontaneous), encoded by A1YU_RS15515.

Atrazine degradation
- Biuret + H2O <=> Allophanate + Ammonium in the cytosol. biuret amidohydrolase, encoded by A1YU_RS08715 or WP_000114984.1.
- Biuret + H2O + H+ <=> CO2 + Ammonium + Urea in the cytosol. Biuret amidohydrolase, encoded by A1YU_RS08715 or WP_000114984.1.

Transport, extracellular
- Benzamide [extracellular space] <=> Benzamide [periplasm]. Benzamide diffusion extracellular to periplasm, no gene assigned.

C5-branched dibasic acid metabolism
- (3S)-Citryl-CoA <=> Acetyl-CoA + H+ + Oxaloacetate in the cytosol. (3S)-citryl-CoA oxaloacetate-lyase (acetyl-CoA-forming), encoded by WP_000478706.1 or A1YU_RS19695.

Oxidative phosphorylation
- 2 Ferrocytochrome C + Hydrogen peroxide + 2 H+ => 2 Ferricytochrome c + 2 H2O in the cytosol. Cytochrome c peroxidase (EC 1.11.1.5), encoded by WP_000784821.1.
- H2O + Diphosphate => H+ + 2 phosphate in the cytosol. Inorganic Diphosphatase (EC 3.6.1.1), encoded by (A1YU_RS03745 or WP_000055072.1) or WP_000917129.1.

Steroid metabolism
- 25(S)-trihydroxycoprostanoyl-CoA + NAD+ <=> 3a,7a-Dihydroxy-5b-24-oxocholestanoyl-CoA + H+ + NADH in the cytosol. 3alpha,7alpha,24-trihydroxy-5beta-cholestanoyl-CoA oxidoreductase (NAD), encoded by A1YU_RS13375 or A1YU_RS05690.
- 11-deoxycorticosterone <=> 20-Hydroxy-3-oxopregn-4-en-21-al in the cytosol. 11-Deoxycorticosterone ketol-isomerase, encoded by A1YU_RS11135 or WP_001570252.1.

Biosynthesis of siderophore group nonribosomal peptides
- H2O + Isochorismate => 2,3-Dihydro-2,3-dihydroxybenzoate + Pyruvate in the cytosol. isochorismatase (EC 3.3.2.1), encoded by A1YU_RS22225 or WP_001007142.1.
- 2,3-Dihydro-2,3-dihydroxybenzoate + NAD+ <=> 2,3-Dihydroxybenzoate + H+ + NADH in the cytosol. 2,3-dihydro-2,3-dihydroxybenzoate dehydrogenase (EC 1.3.1.28), encoded by A1YU_RS22220.

Nicotine degradation
- 2,3-Dimethylmalate <=> Propionate + Pyruvate in the cytosol. 2,3-Dimethylmalate pyruvate-lyase, encoded by WP_000639996.1.

Primary amine metabolism
- FAD + H2O + trimethylamine => FADH2 + H+ + Trimethylamine N-oxide in the cytosol. NADH:trimethylamine-N-oxide oxidoreductase, irreversible, encoded by A1YU_RS15735 or A1YU_RS20180.
- 2 H+ + NADH + Trimethylamine N-oxide => H2O + NAD+ + trimethylamine in the cytosol. NADH:trimethylamine-N-oxide oxidorductase, irreversible, encoded by A1YU_RS15735 or A1YU_RS20180.

Diterpenoid biosynthesis
- 2-Oxoglutarate + Gibberellin A9 + O2 <=> CO2 + Gibberellin A4 + Succinate in the cytosol. (Gibberellin-9),2-oxoglutarate:oxygen oxidoreductase (3beta-hydroxylating), encoded by WP_000004049.1.
- 2-Oxoglutarate + Gibberellin 20 + O2 => CO2 + Gibberellin 1 + Succinate in the cytosol. (Gibberellin-20),2-oxoglutarate:oxygen oxidoreductase (3beta-hydroxylating), encoded by WP_000004049.1.

Heparan sulfate degradation
- H2O + Lactulose => D-Fructose + D-Galactose in the cytosol. B-galactosidase (Lactulose), encoded by 1182722.3.4280_12.peg.

tRNA Charging
- L-Glutamyl-tRNA(Glu) + H+ + NADPH => L-Glutamate 1-semialdehyde + NADP+ + tRNA (Glu) in the cytosol. glutamyl-tRNA reductase (EC 1.2.1.70), encoded by WP_001299679.1 or A1YU_RS19160.
- ATP + L-glutamate + tRNA (Glu) => AMP + L-Glutamyl-tRNA(Glu) + Diphosphate in the cytosol. Glutamyl-tRNA synthetase (EC 6.1.1.17), encoded by A1YU_RS12980.

Glycosphingolipid metabolism
- gibberellin A1(1-) + H2O => GA2 + D-Galactose in the cytosol. Beta-Galactosidase (EC 3.2.1.23), encoded by A1YU_RS01215 or WP_001570751.1.

Arachidonic acid metabolism
- 5(S)-HPETE(1-) + 2 Reduced glutathione => 5(S)-HETE + Oxidized glutathione + H2O in the cytosol. Glutathione Peroxidase (EC 1.11.1.9), encoded by WP_001154187.1 or A1YU_RS16665.

Taurine and hypotaurine metabolism
- L-cysteate(1-) + H+ => CO2 + Taurine in the cytosol. 3-Sulfoalanine Carboxy-Lyase (EC 4.1.1.15, 4.1.1.29), encoded by WP_000978647.1 or WP_001295380.1.
- L-arginine + Taurine <=> Ornithine + Taurocyamine in the cytosol. L-arginine:taurine amidinotransferase, encoded by A1YU_RS21040 or A1YU_RS02935 or A1YU_RS12730 or A1YU_RS05175.

Histone phosphorylation
- Protein serine <=> [Protein]-D-serine in the cytosol. [Protein]-L-serine epimerase, encoded by A1YU_RS05070 or WP_001570534.1.
- ATP + Protein histidine => ADP + H+ + Protein N-pros-phosphohistidine in the cytosol. ATP:protein-L-histidine N(pi)-phosphotransferase, encoded by WP_000095707.1 or A1YU_RS13600 or A1YU_RS09535.

Limonene and pinene degradation
- cis-2-Methyl-5-isopropylhexa-2,5-dienal + H2O + NAD+ <=> cis-2-Methyl-5-isopropylhexa-2,5-dienoic acid + 2 H+ + NADH in the cytosol. cis-2-Methyl-5-isopropylhexa-2,5-dienal dehydrogenase, encoded by A1YU_RS08035 or WP_001289165.1 or WP_000799956.1.
- H2O + NAD+ + trans-2-Methyl-5-isopropylhexa-2,5-dienal <=> 2 H+ + NADH + trans-2-Methyl-5-isopropylhexa-2,5-dienoic acid in the cytosol. trans-2-Methyl-5-isopropylhexa-2,5-dienal dehydrogenase, encoded by A1YU_RS08035 or WP_001289165.1 or WP_000799956.1.

Naphthalene degradation
- 2-Methylnaphthalene + Fumarate => Naphthyl-2-methyl-succinic acid in the cytosol. Spore photoproduct lyase (EC 4.1.99.-), encoded by WP_001076997.1.
- Naphthyl-2-methyl-succinic acid + Succinyl-CoA <=> Naphthyl-2-methyl-succinyl-CoA + Succinate in the cytosol. Acetyl-CoA:acetoacetyl-CoA transferase, alpha subunit (EC 2.8.3.8) (EC 2.8.3.-), encoded by A1YU_RS16745 and A1YU_RS16745.

D-Arginine and D-ornithine metabolism
- Ornithine <=> D-ornithinium(1+) in the cytosol. Ornithine racemase, encoded by A1YU_RS13375 or A1YU_RS05690.

Cyanoamino acid metabolism
- (Z)-Phenylacetaldehyde oxime <=> Benzyl cyanide + H2O in the cytosol. (Z)-phenylacetaldehyde-oxime hydro-lyase, encoded by WP_000197840.1 or A1YU_RS04630 or A1YU_RS19260.

CoA catabolism
- H2O + pantetheine => cysteaminium + (R)-Pantothenate in the cytosol. (R)-Pantetheine Amidohydrolase (EC 3.5.1.92), encoded by WP_000368506.1 or A1YU_RS16520.
- N-[(R)-pantothenoyl]-L-cysteinate + ATP <=> N-((R)-4-Phosphopantothenoyl)-L-cysteine + ADP + H+ in the cytosol. ATP:Pantothenate 4-Phosphotransferase (EC 2.7.1.33), encoded by A1YU_RS05035.

Lipoate metabolism
- ATP + Lipoate <=> lipoyl-AMP(1-) + Diphosphate in the cytosol. RE1944 (EC 2.3.1.65), encoded by A1YU_RS03055 or A1YU_RS03050.

Carbon fixation in photosynthetic organisms
- H2O + Sedoheptulose 1,7-bisphosphate => phosphate + Sedoheptulose 7-phosphate in the cytosol. Sedoheptulose 1,7-bisphosphate 1-phosphohydrolase, encoded by A1YU_RS14860.

Isoquinoline alkaloid biosynthesis
- S-Adenosyl-L-methionine + Phospholipid olefinic fatty acid <=> S-Adenosyl-L-homocysteine + H+ + Phospholipid methylene fatty acid in the cytosol. S-Adenosyl-L-methionine:unsaturated-phospholipid methyltransferase, encoded by A1YU_RS05750.

Selenoamino acid metabolism
- H2O + Se-Adenosylselenohomocysteine => Adenosine + Selenohomocysteine in the cytosol. Se-Adenosylselenohomocysteine Hydrolase (EC 3.3.1.1), encoded by WP_001007142.1.
- ATP + H2O + Selenide => AMP + phosphate + Selenophosphate in the cytosol. Selenophosphate Synthase (EC 2.7.9.3), encoded by A1YU_RS16415 or WP_001570387.1.

Bile acid synthesis
- NAD+ + 5beta-cholestane-3alpha,7alpha,26-triol <=> H+ + NADH + 3alpha,7alpha-dihydroxy-5beta-cholestan-26-al in the cytosol. Alcohol Dehydrogenase Bile Acid Biosynthesis, encoded by A1YU_RS07230 or A1YU_RS19010 or WP_001349988.1 or A1YU_RS17550 or A1YU_RS03550 or A1YU_RS01305 or WP_000737339.1 or A1YU_RS05515.